One subsystem of creole_kbase (oquinterol/GEMs-Phureja-Creole), a genome-scale metabolic model of an organism or community that the file does not name: 32 reactions.
The model file names no subsystems; reactions are grouped by the subsystem or pathway that their identifiers have in BiGG, VMH, KEGG or MetaCyc, so a group may be only a fragment of its pathway.

reaction | equation | compartment | EC | gene rule | PMID
4-Hydroxycinnamyl aldehyde:NADP+ oxidoreductase (CoA-cinnamoylating) | NADPH + H+ + 4-Coumaroyl-CoA <=> NADP + CoA + p-Coumaraldehyde | cytosol | 1.2.1.44 | - | -
4-Coumaryl alcohol:NADP+ oxidoreductase | NADPH + H+ + p-Coumaraldehyde <=> NADP + p-Coumaryl alcohol | cytosol | 1.1.1.195 | - | -
3,4-Dihydroxy-trans-cinnamate:CoA ligase (AMP-forming) | ATP + CoA + Caffeate <=> PPi + AMP + H+ + Caffeoyl-CoA | cytosol | 6.2.1.12 | - | -
Caffeoyl-CoA:quinate O-(hydroxycinnamoyl)transferase | Quinate + Caffeoyl-CoA <=> CoA + Chlorogenate | cytosol | 2.3.1.133, 2.3.1.99, 3.1.2.- | - | -
trans-5-O-(4-coumaroyl)-D-quinate,NADPH:oxygen oxidoreductase | NADPH + O2 + H+ + p-Coumaroyl quinic acid <=> H2O + NADP + Chlorogenate | cytosol | 1.14.13.36 | - | -
RXN-2621 | CoA + (3R,4R,5R)-5-{[(2E)-3-(3,4-dihydroxyphenyl)prop-2-enoyl]oxy}-3,4-dihydroxycyclohex-1-ene-1-carboxylate <=> Caffeoyl-CoA + Shikimate | cytosol | 3.1.2.- | - | -
4-Coumaroyl-CoA:shikimate O-(hydroxycinnamoyl)transferase | 4-Coumaroyl-CoA + Shikimate <=> CoA + 4-Coumaroylshikimate | cytosol | 2.3.1.133 | - | -
RXN-2581 | NADPH + O2 + H+ + 4-Coumaroylshikimate <=> H2O + NADP + (3R,4R,5R)-5-{[(2E)-3-(3,4-dihydroxyphenyl)prop-2-enoyl]oxy}-3,4-dihydroxycyclohex-1-ene-1-carboxylate | cytosol | 1.14.13.36 | - | -
trans-Cinnamate:CoA ligase (AMP-forming) | ATP + CoA + (E)-Cinnamate <=> PPi + AMP + H+ + Cinnamoyl-CoA | cytosol | 6.2.1.-, 6.2.1.12 | - | -
coniferyl alcohol:NADP+ oxidoreductase | NADP + Coniferol <=> NADPH + H+ + Ferulaldehyde | compartment w0 | 1.1.1.195, 1.1.1.194 | - | -
S-Adenosyl-L-methionine:3,4-dihydroxy-trans-cinnamate | S-Adenosyl-L-methionine + Caffeate <=> S-Adenosyl-homocysteine + H+ + Ferulate | cytosol | 2.1.1.68 | - | -
S-Adenosyl-L-methionine:3,4-dihydroxy-trans-cinnamate | S-Adenosyl-L-methionine + 5-Hydroxyferulate <=> S-Adenosyl-homocysteine + H+ + Sinapate | cytosol | 2.1.1.68 | - | -
S-adenosyl-L-methionine:3,4-dihydroxy-trans-cinnamate | S-Adenosyl-L-methionine + 5-Hydroxyconiferaldehyde <=> S-Adenosyl-homocysteine + H+ + Sinapaldehyde | cytosol | 2.1.1.68 | - | -
Sinapyl alcohol:NADP+ oxidoreductase | NADPH + H+ + Sinapaldehyde <=> NADP + Sinapyl alcohol | cytosol | 1.1.1.195 | - | -
UDPglucose:coniferyl-alcohol 4'-beta-D-glucosyltransferase | UDP-glucose + Sinapyl alcohol <=> UDP + Syringin | cytosol | 2.4.1.111 | - | -
sinapoyl aldehyde:NADP oxidoreductase | H2O + NADP + Sinapaldehyde <=> NADPH + 2 H+ + Sinapate | cytosol | 1.2.1.68 | - | -
Ferulate:CoA ligase (AMP-forming) | ATP + CoA + Ferulate <=> PPi + AMP + H+ + Feruloyl-CoA | cytosol | 6.2.1.12, 6.2.1.34 | - | -
Coniferyl aldehyde:NADP+ oxidoreductase (CoA-cinnamoylating) | NADP + CoA + Ferulaldehyde <=> NADPH + H+ + Feruloyl-CoA | cytosol | 1.2.1.44 | - | -
rxn02554 | NADPH + O2 + H+ + Ferulate <=> H2O + NADP + 5-Hydroxyferulate | cytosol | 1.14.13.- | - | -
Coniferyl aldehyde:NAD oxidoreductase | H2O + NAD + Ferulaldehyde <=> NADH + 2 H+ + Ferulate | cytosol | 1.2.1.68 | - | -
Coniferyl aldehyde:NADP oxidoreductase | H2O + NADP + Ferulaldehyde <=> NADPH + 2 H+ + Ferulate | cytosol | 1.2.1.68 | - | -
rxn02554 | NADPH + O2 + H+ + Ferulate <=> H2O + NADP + 5-Hydroxyferulate | r0 | 1.14.13.- | - | -
Sinapyl alcohol:NADP+ oxidoreductase | NADPH + H+ + Sinapaldehyde <=> NADP + Sinapyl alcohol | compartment w0 | 1.1.1.195 | - | -
4-Coumaryl alcohol:NADP+ oxidoreductase | NADPH + H+ + p-Coumaraldehyde <=> NADP + p-Coumaryl alcohol | compartment w0 | 1.1.1.195 | - | -
trans-5-O-(4-coumaroyl)-D-quinate,NADPH:oxygen oxidoreductase | NADPH + O2 + H+ + p-Coumaroyl quinic acid <=> H2O + NADP + Chlorogenate | r0 | 1.14.13.36 | - | -
rxn04426 | NADPH + O2 + H+ + Ferulaldehyde <=> H2O + NADP + 5-Hydroxyconiferaldehyde | r0 | 1.14.13.- | - | -
p-coumaroyl-CoA:quinate hydroxycinnamoyltransferase | 4-Coumaroyl-CoA + Quinate <=> CoA + p-Coumaroyl quinic acid | cytosol | 2.3.1.133 | - | -
RXN-2581 | NADPH + O2 + H+ + 4-Coumaroylshikimate <=> H2O + NADP + (3R,4R,5R)-5-{[(2E)-3-(3,4-dihydroxyphenyl)prop-2-enoyl]oxy}-3,4-dihydroxycyclohex-1-ene-1-carboxylate | r0 | 1.14.13.36 | - | -
coniferyl alcohol:NADP+ oxidoreductase | NADP + Coniferol <=> NADPH + H+ + Ferulaldehyde | cytosol | 1.1.1.195, 1.1.1.194 | - | -
rxn04426 | NADPH + O2 + H+ + Ferulaldehyde <=> H2O + NADP + 5-Hydroxyconiferaldehyde | cytosol | 1.14.13.- | - | -
UDPglucose:coniferyl-alcohol 4'-beta-D-glucosyltransferase | UDP-glucose + Coniferol <=> UDP + Coniferin | cytosol | 2.4.1.111 | - | -
CONIFERIN-BETA-GLUCOSIDASE-RXN | H2O + Coniferin <=> beta-D-Glucose + Coniferol | cytosol | 3.2.1.126 | - | -

Subsystem: Phenylpropanoid biosynthesis